Path2Models BMID000000141100: genome-scale metabolic model of Dickeya dadantii (strain Ech703)
Generated automatically from KEGG and MetaCyc with the SuBliMinaL Toolbox for the Path2Models project (PMID 24180668). The file also holds 2131 placeholder transport steps without genes, one for each metabolite, which are not listed.

The model has 2232 reactions, 4199 metabolites and 1917 genes. Metabolites by compartment: intracellular 2083, extracellular 2083, biomass 33.
The model assigns no subsystems; reactions are grouped by the KEGG pathway of their KEGG reaction, so a group may be only a fragment of its pathway. Arrows are two-way because the pipeline did not curate directions.

Subsystems (reactions, genes):
- Reactions with no subsystem: 873, 664
- Purine metabolism: 101, 138
- Pyrimidine metabolism: 84, 85
- Arginine and proline metabolism: 60, 86
- Fatty acid biosynthesis: 48, 24
- Cysteine and methionine metabolism: 48, 69
- Glycolysis / Gluconeogenesis: 46, 79
- Amino sugar and nucleotide sugar metabolism: 45, 71
- Pyruvate metabolism: 40, 83
- Fatty acid degradation: 34, 20
- Phenylalanine, tyrosine and tryptophan biosynthesis: 34, 53
- Alanine, aspartate and glutamate metabolism: 32, 62
- Glyoxylate and dicarboxylate metabolism: 30, 55
- Ubiquinone and other terpenoid-quinone biosynthesis: 30, 38
- Porphyrin and chlorophyll metabolism: 30, 34
- Pentose phosphate pathway: 29, 59
- Fructose and mannose metabolism: 29, 43
- Starch and sucrose metabolism: 29, 40
- Glycerophospholipid metabolism: 29, 46
- Folate biosynthesis: 29, 30
- Glycine, serine and threonine metabolism: 28, 54
- Carbon fixation pathways in prokaryotes: 28, 78
- Methane metabolism: 27, 63
- Galactose metabolism: 27, 21
- Butanoate metabolism: 27, 53
- One carbon pool by folate: 27, 26
- Citrate cycle (TCA cycle): 26, 48
- Fatty acid elongation: 25, 17
- Aminoacyl-tRNA biosynthesis: 25, 53
- Nicotinate and nicotinamide metabolism: 25, 36
- Pentose and glucuronate interconversions: 24, 43
- Valine, leucine and isoleucine biosynthesis: 24, 35
- Pantothenate and CoA biosynthesis: 23, 51
- Valine, leucine and isoleucine degradation: 22, 19
- Phenylalanine metabolism: 22, 28
- Nitrogen metabolism: 21, 51
- Histidine metabolism: 21, 31
- Carbon fixation in photosynthetic organisms: 20, 48
- Glutathione metabolism: 20, 32
- Lipopolysaccharide biosynthesis: 20, 27
- Propanoate metabolism: 19, 30
- Biotin metabolism: 19, 19
- Terpenoid backbone biosynthesis: 18, 21
- Vitamin B6 metabolism: 18, 19
- Lysine biosynthesis: 17, 46
- Sulfur metabolism: 16, 30
- Tryptophan metabolism: 14, 18
- Peptidoglycan biosynthesis: 14, 20
- Thiamine metabolism: 14, 17
- Lysine degradation: 13, 14
- Tyrosine metabolism: 13, 16
- Cyanoamino acid metabolism: 13, 16
- Riboflavin metabolism: 13, 20
- Ascorbate and aldarate metabolism: 12, 22
- Biosynthesis of unsaturated fatty acids: 11, 16
- beta-Alanine metabolism: 11, 18
- Glycerolipid metabolism: 11, 19
- Selenocompound metabolism: 11, 19
- Benzoate degradation: 10, 13
- Aminobenzoate degradation: 10, 10
- Streptomycin biosynthesis: 8, 20
- alpha-Linolenic acid metabolism: 8, 7
- Taurine and hypotaurine metabolism: 7, 16
- Chlorocyclohexane and chlorobenzene degradation: 7, 4
- Inositol phosphate metabolism: 6, 12
- D-Glutamine and D-glutamate metabolism: 6, 20
- C5-Branched dibasic acid metabolism: 6, 22
- Xylene degradation: 6, 4
- Phosphonate and phosphinate metabolism: 6, 9
- Lipoic acid metabolism: 6, 4
- Steroid degradation: 6, 0
- Geraniol degradation: 5, 5
- Arachidonic acid metabolism: 5, 9
- Toluene degradation: 5, 4
- Limonene and pinene degradation: 5, 4
- Glucosinolate biosynthesis: 4, 5
- Dioxin degradation: 4, 4
- Bisphenol degradation: 4, 1
- D-Alanine metabolism: 4, 9
- Polyketide sugar unit biosynthesis: 4, 9
- Ether lipid metabolism: 4, 1
- Chloroalkane and chloroalkene degradation: 4, 12
- Nitrotoluene degradation: 4, 3
- Phenylpropanoid biosynthesis: 4, 3
- Styrene degradation: 4, 4
- Biosynthesis of siderophore group nonribosomal peptides: 3, 12
- D-Arginine and D-ornithine metabolism: 3, 2
- Butirosin and neomycin biosynthesis: 3, 9
- Biosynthesis of vancomycin group antibiotics: 3, 4
- Sphingolipid metabolism: 3, 2
- Retinol metabolism: 3, 2
- Synthesis and degradation of ketone bodies: 2, 3
- Penicillin and cephalosporin biosynthesis: 2, 2
- Novobiocin biosynthesis: 2, 6
- Isoquinoline alkaloid biosynthesis: 2, 4
- Tropane, piperidine and pyridine alkaloid biosynthesis: 2, 6
- Fluorobenzoate degradation: 2, 1
- Naphthalene degradation: 2, 3
- Caprolactam degradation: 2, 2
- Biosynthesis of 12-, 14- and 16-membered macrolides: 2, 0
- Benzoxazinoid biosynthesis: 1, 3
- Tetracycline biosynthesis: 1, 6
- Aflatoxin biosynthesis: 1, 6
- Ethylbenzene degradation: 1, 3
- Biosynthesis of type II polyketide products: 1, 5
- Linoleic acid metabolism: 1, 1
- Zeatin biosynthesis: 1, 1
- Stilbenoid, diarylheptanoid and gingerol biosynthesis: 1, 1
- Biosynthesis of ansamycins: 1, 4
- Polycyclic aromatic hydrocarbon degradation: 1, 1
- Sesquiterpenoid and triterpenoid biosynthesis: 1, 0
- Insect hormone biosynthesis: 1, 0
- Atrazine degradation: 1, 2
- Primary bile acid biosynthesis: 1, 1

Biomass reaction BIOMASS_REACTION: glycine + L-tyrosine zwitterion + L-aspartate(1-) + L-lysinium(1+) + L-threonine zwitterion + L-isoleucine zwitterion + L-leucine zwitterion + L-valine zwitterion + L-argininium(1+) + L-asparagine zwitterion + glutamate(1-) + L-glutamine zwitterion + L-proline + L-histidine zwitterion + L-alanine zwitterion + L-serine + L-cysteine zwitterion + L-methionine zwitterion + L-phenylalanine + L-tryptophan zwitterion + AMP + GMP(3-) + CMP + UMP(2-) + dAMP + dGMP(2-) + dCMP(2-) + dTMP + glycogen + ATP => ADP + phosphate + biomass